One subsystem of AGORA2 Cutibacterium acnes HL013PA1, a genome-scale metabolic model of Cutibacterium acnes HL013PA1, version 2.01: 17 reactions and 21 genes.

1. 3-Sulfinoalanine:NAD+ Oxidoreductase
   3-Sulfino-L-alanine + H2O + NAD+ ⇌ 3-Sulfinopyruvate + NADH + Ammonium  (cytosol)
   Genes: HMPREF9567_RS07910

2. homoserine O-trans-acetylase, EC 2.3.1.31
   Acetyl-CoA + L-homoserine ⇌ O-Acetyl-L-homoserine + CoA  (cytosol)
   Genes: 765069.3.994.peg

3. 3-Mercaptolactate:NAD+ Oxidoreductase, EC 1.1.1.27
   3-Mercaptolactate + NAD+ ⇌ H+ + 3-mercaptopyruvate + NADH  (cytosol)
   Genes: HMPREF9567_RS04925 or HMPREF9567_RS01125 or WP_002515491.1 or HMPREF9567_RS08345

4. 3-Mercaptopyruvate:Cyanide Sulfurtransferase, EC 2.8.1.2
   3-mercaptopyruvate + Sulfite → Pyruvate + thiosulfate(2-)  (cytosol)
   Genes: HMPREF9567_RS01610

5. cysteine synthase (Thiosulfate), EC 2.5.1.47
   O-Acetyl-L-serine + Reduced thioredoxin + thiosulfate(2-) ⇌ Acetate + L-cysteine + H+ + Sulfite + Oxidized thioredoxin  (cytosol)
   Genes: HMPREF9567_RS05290

6. Cysteine Desulfhydrase, EC 4.4.1.1
   L-cysteine + H2O → Hydrogen sulfide + Ammonium + Pyruvate  (cytosol)
   Genes: WP_002520374.1

7. cysteine synthase, EC 2.5.1.47
   O-Acetyl-L-serine + Hydrogen sulfide → Acetate + L-cysteine + H+  (cytosol)
   Genes: 765069.3.1263_5.peg

8. L-methionine-S-oxide reductase, reversible, EC 1.8.4.13, 1.8.4.14
   L-Methionine Sulfoxide + Reduced thioredoxin ⇌ H2O + L-methionine + Oxidized thioredoxin  (cytosol)
   Genes: HMPREF9567_RS03440

9. Methionine Adenosyltransferase, EC 2.5.1.6
   ATP + H2O + L-methionine → S-Adenosyl-L-methionine + phosphate + Diphosphate  (cytosol)
   Genes: HMPREF9567_RS06410

10. S-adenosyl-L-methionine:myricetin O-methyltransferase
   S-Adenosyl-L-methionine + 3-O-Methylmyricetin ⇌ S-Adenosyl-L-homocysteine + H+ + 3,5-O-Dimethylmyricetin  (cytosol)
   Genes: WP_002524506.1

11. S-adenosylhomocysteine nucleosidase reversible, EC 3.2.2.9
   S-Adenosyl-L-homocysteine + H2O ⇌ Adenine + S-Ribosyl-L-homocysteine  (cytosol)
   Genes: (HMPREF9567_RS05935 or WP_002518978.1) and HMPREF9567_RS05935

12. S-ribosylhomocysteine cleavage enzyme, EC 4.4.1.21
   S-Ribosyl-L-homocysteine → 4,5-dihydroxy-2,3-pentanedione + L-homocysteine  (cytosol)
   Genes: HMPREF9567_RS11715 or HMPREF9567_RS10340 or WP_002550628.1

13. Cystathionine Beta-Synthase, EC 4.2.1.22
   L-homocysteine + L-serine → L-cystathionine + H2O  (cytosol)
   Genes: 765069.3.1263_5.peg

14. S-adenosyl-L-methionine:S-adenosyl-L-methionine 3-amino-3-carboxypropyltransferase
   3 S-Adenosyl-L-methionine ⇌ 3 5-Methylthioadenosine + 4 H+ + Nicotianamine  (cytosol)
   Genes: HMPREF9567_RS05290

15. 3-Mercaptopyruvate Sulfurtransferase, EC 2.8.1.2
   hydrogen cyanide + 3-mercaptopyruvate → H+ + Pyruvate + thiocyanate  (cytosol)
   Genes: HMPREF9567_RS01610

16. Serine acetyltransferase (EC 2.3.1.30)
   Acetyl-CoA + L-serine → O-Acetyl-L-serine + CoA  (cytosol)
   Genes: 765069.3.2272_1.peg or 765069.3.460_3.peg

17. L-Serine Ammonia-Lyase Ec:4.3.1.17
   L-serine → Ammonium + Pyruvate  (cytosol)
   Genes: HMPREF9567_RS10090 and HMPREF9567_RS10090

Genes: HMPREF9567_RS07910, HMPREF9567_RS05935, WP_002518978.1, WP_002524506.1, HMPREF9567_RS05290, WP_002520374.1, 765069.3.1263_5.peg, HMPREF9567_RS01610, 765069.3.994.peg, HMPREF9567_RS04925, HMPREF9567_RS01125, WP_002515491.1, HMPREF9567_RS08345, HMPREF9567_RS06410, HMPREF9567_RS03440, HMPREF9567_RS11715, HMPREF9567_RS10340, WP_002550628.1, 765069.3.2272_1.peg, 765069.3.460_3.peg, HMPREF9567_RS10090

Subsystem: Methionine and cysteine metabolism